# Biosynthesis of amino acids - Rhodoluna sp. KAS3
KEGG pathway rhok01230
Organism: Rhodoluna sp. KAS3 (Prokaryotes > Bacteria > Actinomycetota > Rhodoluna)
Derived from the reference map by orthology, which does not show that the pathway is active here.
Only part of this genome's gene assignments is listed here.
Class: Pathway map

This map presents a modular architecture of the biosynthesis pathways of twenty amino acids, which may be viewed as consisting of the core part and its extensions. The core part is the KEGG module for conversion of three-carbon compounds from glyceraldehyde-3P to pyruvate, together with the pathways around serine and glycine. This KEGG module is the most conserved one in the KEGG MODULE database and is found in almost all the completely sequenced genomes. The extensions are the pathways containing the reaction modules RM001, RM033, RM032, and RM002 for biosynthesis of branched-chain amino acids (left) and basic amino acids (bottom), and the pathways for biosynthesis of histidine and aromatic amino acids (top right). It is interesting to note that the so-called essential amino acids that cannot be synthesized in human and other organisms generally appear in these extensions. Furthermore, the bottom extension of basic amino acids appears to be most divergent containing multiple pathways for lysine biosynthesis and multiple gene sets for arginine biosynthesis.

## Valine/isoleucine biosynthesis, pyruvate => valine / 2-oxobutanoate => isoleucine (module M00019, complete in this genome)
1. Pyruvate => (S)-2-Acetolactate. (S)-2-Acetolactate + CO2 <=> 2 Pyruvate (R00226, EC 2.2.1.6). Catalysed by acetolactate synthase I/II/III large subunit: ilvB (RKAS3_03020); acetolactate synthase I/III small subunit: ilvH (RKAS3_03030).
2. (S)-2-Acetolactate <=> 3-Hydroxy-3-methyl-2-oxobutanoic acid (R05071, EC 1.1.1.86). Catalysed by ketol-acid reductoisomerase: ilvC (RKAS3_03040).
3. 3-Hydroxy-3-methyl-2-oxobutanoic acid => (R)-2,3-Dihydroxy-3-methylbutanoate. (R)-2,3-Dihydroxy-3-methylbutanoate + NADP+ <=> 3-Hydroxy-3-methyl-2-oxobutanoic acid + NADPH + H+ (R04440, EC 1.1.1.86). Catalysed by ketol-acid reductoisomerase: ilvC.
- Alternative to steps 2-3: (S)-2-Acetolactate => (R)-2,3-Dihydroxy-3-methylbutanoate. (R)-2,3-Dihydroxy-3-methylbutanoate + NADP+ <=> (S)-2-Acetolactate + NADPH + H+ (R04439, EC 1.1.1.86). Catalysed by ketol-acid reductoisomerase: ilvC.
4. (R)-2,3-Dihydroxy-3-methylbutanoate => 3-Methyl-2-oxobutanoic acid. (R)-2,3-Dihydroxy-3-methylbutanoate <=> 3-Methyl-2-oxobutanoic acid + H2O (R04441, EC 4.2.1.9). Catalysed by dihydroxy-acid dehydratase: ilvD (RKAS3_03010).
5. 3-Methyl-2-oxobutanoic acid <=> L-Valine. L-Valine + 2-Oxoglutarate <=> 3-Methyl-2-oxobutanoic acid + L-Glutamate (R01214, EC 2.6.1.42). Catalysed by branched-chain amino acid aminotransferase: ilvE (RKAS3_03130).
6. New starting compound: 2-Oxobutanoate => (S)-2-Aceto-2-hydroxybutanoate. Pyruvate + 2-Oxobutanoate <=> (S)-2-Aceto-2-hydroxybutanoate + CO2 (R08648, EC 2.2.1.6). Catalysed by acetolactate synthase I/II/III large subunit: ilvB; acetolactate synthase I/III small subunit: ilvH.
7. (S)-2-Aceto-2-hydroxybutanoate <=> (R)-3-Hydroxy-3-methyl-2-oxopentanoate (R05069, EC 1.1.1.86). Catalysed by ketol-acid reductoisomerase: ilvC.
8. (R)-3-Hydroxy-3-methyl-2-oxopentanoate => (R)-2,3-Dihydroxy-3-methylpentanoate. (R)-2,3-Dihydroxy-3-methylpentanoate + NADP+ <=> (R)-3-Hydroxy-3-methyl-2-oxopentanoate + NADPH + H+ (R05068, EC 1.1.1.86). Catalysed by ketol-acid reductoisomerase: ilvC.
9. (R)-2,3-Dihydroxy-3-methylpentanoate => (S)-3-Methyl-2-oxopentanoic acid. (R)-2,3-Dihydroxy-3-methylpentanoate <=> (S)-3-Methyl-2-oxopentanoic acid + H2O (R05070, EC 4.2.1.9). Catalysed by dihydroxy-acid dehydratase: ilvD.
10. (S)-3-Methyl-2-oxopentanoic acid <=> L-Isoleucine. L-Isoleucine + 2-Oxoglutarate <=> (S)-3-Methyl-2-oxopentanoic acid + L-Glutamate (R02199, EC 2.6.1.42). Catalysed by branched-chain amino acid aminotransferase: ilvE.

## Histidine biosynthesis, PRPP => histidine (module M00026, complete in this genome)
1. 5-Phospho-alpha-D-ribose 1-diphosphate => 1-(5-Phospho-D-ribosyl)-ATP. 1-(5-Phospho-D-ribosyl)-ATP + Diphosphate <=> ATP + 5-Phospho-alpha-D-ribose 1-diphosphate (R01071, EC 2.4.2.17). Catalysed by ATP phosphoribosyltransferase: hisG (RKAS3_06020).
2. 1-(5-Phospho-D-ribosyl)-ATP => Phosphoribosyl-AMP. 1-(5-Phospho-D-ribosyl)-ATP + H2O <=> Phosphoribosyl-AMP + Diphosphate (R04035, EC 3.6.1.31). Catalysed by phosphoribosyl-ATP pyrophosphohydrolase: hisE (RKAS3_06030).
3. Phosphoribosyl-AMP => 5-(5-Phospho-D-ribosylaminoformimino)-1-(5-phosphoribosyl)-imidazole-4-carboxamide. Reaction R04037.
4. 5-(5-Phospho-D-ribosylaminoformimino)-1-(5-phosphoribosyl)-imidazole-4-carboxamide <=> N-(5'-Phospho-D-1'-ribulosylformimino)-5-amino-1-(5''-phospho-D-ribosyl)-4-imidazolecarboxamide (R04640, EC 5.3.1.16). Catalysed by phosphoribosyl isomerase A: hisA (RKAS3_04410).
5. N-(5'-Phospho-D-1'-ribulosylformimino)-5-amino-1-(5''-phospho-D-ribosyl)-4-imidazolecarboxamide => D-erythro-1-(Imidazol-4-yl)glycerol 3-phosphate. N-(5'-Phospho-D-1'-ribulosylformimino)-5-amino-1-(5''-phospho-D-ribosyl)-4-imidazolecarboxamide + L-Glutamine <=> D-erythro-1-(Imidazol-4-yl)glycerol 3-phosphate + 1-(5'-Phosphoribosyl)-5-amino-4-imidazolecarboxamide + L-Glutamate (R04558, EC 4.3.2.10). Catalysed by imidazole glycerol-phosphate synthase subunit HisF: hisF (RKAS3_06010); imidazole glycerol-phosphate synthase subunit HisH: hisH (RKAS3_04400).
6. D-erythro-1-(Imidazol-4-yl)glycerol 3-phosphate => 3-(Imidazol-4-yl)-2-oxopropyl phosphate. D-erythro-1-(Imidazol-4-yl)glycerol 3-phosphate <=> 3-(Imidazol-4-yl)-2-oxopropyl phosphate + H2O (R03457, EC 4.2.1.19). Catalysed by imidazoleglycerol-phosphate dehydratase: hisB (RKAS3_04390).
7. 3-(Imidazol-4-yl)-2-oxopropyl phosphate => L-Histidinol phosphate. L-Histidinol phosphate + 2-Oxoglutarate <=> 3-(Imidazol-4-yl)-2-oxopropyl phosphate + L-Glutamate (R03243, EC 2.6.1.9). Catalysed by histidinol-phosphate aminotransferase: hisC (RKAS3_04380).
8. L-Histidinol phosphate => L-Histidinol. Reaction R03013.
9. L-Histidinol => L-Histidinal. L-Histidinol + NAD+ <=> L-Histidinal + NADH + H+ (R03012, EC 1.1.1.23). Catalysed by histidinol dehydrogenase: hisD (RKAS3_05100).
10. L-Histidinal => L-Histidine. L-Histidinal + H2O + NAD+ <=> L-Histidine + NADH + H+ (R01163, EC 1.1.1.23). Catalysed by histidinol dehydrogenase: hisD.

## Glycolysis, core module involving three-carbon compounds (module M00002, complete in this genome)
1. Glycerone phosphate <=> D-Glyceraldehyde 3-phosphate. D-Glyceraldehyde 3-phosphate <=> Glycerone phosphate (R01015, EC 5.3.1.1). Catalysed by triosephosphate isomerase (TIM): tpiA (RKAS3_05760).
2. D-Glyceraldehyde 3-phosphate <=> 3-Phospho-D-glyceroyl phosphate. D-Glyceraldehyde 3-phosphate + Orthophosphate + NAD+ <=> 3-Phospho-D-glyceroyl phosphate + NADH + H+ (R01061, EC 1.2.1.12). Catalysed by glyceraldehyde 3-phosphate dehydrogenase (phosphorylating): gapA (RKAS3_05780).
3. 3-Phospho-D-glyceroyl phosphate <=> 3-Phospho-D-glycerate. ATP + 3-Phospho-D-glycerate <=> ADP + 3-Phospho-D-glyceroyl phosphate (R01512, EC 2.7.2.3). Catalysed by phosphoglycerate kinase: pgk (RKAS3_05770).
4. 3-Phospho-D-glycerate <=> 2-Phospho-D-glycerate. 2-Phospho-D-glycerate <=> 3-Phospho-D-glycerate (R01518, EC 5.4.2.11). Catalysed by 2,3-bisphosphoglycerate-dependent phosphoglycerate mutase: gpm (RKAS3_10040).
5. 2-Phospho-D-glycerate <=> Phosphoenolpyruvate. 2-Phospho-D-glycerate <=> Phosphoenolpyruvate + H2O (R00658, EC 4.2.1.11). Catalysed by enolase 1/2/3: eno1 (RKAS3_09490).
6. Phosphoenolpyruvate => Pyruvate. ATP + Pyruvate <=> ADP + Phosphoenolpyruvate (R00200, EC 2.7.1.40). Catalysed by pyruvate kinase: RKAS3_05900.

## Pentose phosphate pathway, non-oxidative phase, fructose-6P => ribose-5P (module M00007, complete in this genome)
1. D-Fructose 6-phosphate + D-Glyceraldehyde 3-phosphate <=> D-Erythrose 4-phosphate + D-Xylulose 5-phosphate (R01067, EC 2.2.1.1). Catalysed by transketolase: RKAS3_05680.
2. D-Erythrose 4-phosphate + D-Fructose 6-phosphate <=> Sedoheptulose 7-phosphate + D-Glyceraldehyde 3-phosphate. Sedoheptulose 7-phosphate + D-Glyceraldehyde 3-phosphate <=> D-Erythrose 4-phosphate + D-Fructose 6-phosphate (R08575, EC 2.2.1.2). Catalysed by transaldolase: talA (RKAS3_05690).
3. Sedoheptulose 7-phosphate + D-Glyceraldehyde 3-phosphate <=> D-Ribose 5-phosphate + D-Xylulose 5-phosphate (R01641, EC 2.2.1.1). Catalysed by transketolase: RKAS3_05680.
4. D-Xylulose 5-phosphate <=> D-Ribulose 5-phosphate. D-Ribulose 5-phosphate <=> D-Xylulose 5-phosphate (R01529, EC 5.1.3.1). Catalysed by ribulose-phosphate 3-epimerase: rpe (RKAS3_06040).
5. D-Ribulose 5-phosphate <=> D-Ribose 5-phosphate. D-Ribose 5-phosphate <=> D-Ribulose 5-phosphate (R01056, EC 5.3.1.6). Catalysed by ribose 5-phosphate isomerase B: RKAS3_07550.

## Arginine biosynthesis, ornithine => arginine (module M00844, complete in this genome)
1. Carbamoyl phosphate + L-Ornithine => L-Citrulline. Carbamoyl phosphate + L-Ornithine <=> Orthophosphate + L-Citrulline (R01398, EC 2.1.3.3). Catalysed by ornithine carbamoyltransferase: argF (RKAS3_04530).
2. L-Citrulline + L-Aspartate => N-(L-Arginino)succinate. ATP + L-Citrulline + L-Aspartate <=> AMP + Diphosphate + N-(L-Arginino)succinate (R01954, EC 6.3.4.5). Catalysed by argininosuccinate synthase: argG (RKAS3_08020).
3. N-(L-Arginino)succinate => L-Arginine + Fumarate. N-(L-Arginino)succinate <=> Fumarate + L-Arginine (R01086, EC 4.3.2.1). Catalysed by argininosuccinate lyase: argH (RKAS3_04540).

## Cysteine biosynthesis, serine => cysteine (module M00021, complete in this genome)
1. L-Serine => O-Acetyl-L-serine. L-Serine + Acetyl-CoA <=> O-Acetyl-L-serine + CoA (R00586, EC 2.3.1.30). Catalysed by serine O-acetyltransferase: RKAS3_09150.
2. O-Acetyl-L-serine + Hydrogen sulfide => L-Cysteine. O-Acetyl-L-serine + Hydrogen sulfide <=> L-Cysteine + Acetate (R00897, EC 2.5.1.47). Catalysed by cysteine synthase: RKAS3_09140.

## Proline biosynthesis, glutamate => proline (module M00015, complete in this genome)
1. L-Glutamate => L-Glutamyl 5-phosphate. Reaction R00239.
2. L-Glutamyl 5-phosphate => L-Glutamate 5-semialdehyde. L-Glutamate 5-semialdehyde + Orthophosphate + NADP+ <=> L-Glutamyl 5-phosphate + NADPH + H+ (R03313, EC 1.2.1.41). Catalysed by glutamate-5-semialdehyde dehydrogenase: proA (RKAS3_07600).
3. L-Glutamate 5-semialdehyde => (S)-1-Pyrroline-5-carboxylate. L-Glutamate 5-semialdehyde <=> (S)-1-Pyrroline-5-carboxylate + H2O (R03314). Non-enzymatic.
4. (S)-1-Pyrroline-5-carboxylate => L-Proline. L-Proline + NADP+ <=> (S)-1-Pyrroline-5-carboxylate + NADPH + H+ (R01251, EC 1.5.1.2). Catalysed by pyrroline-5-carboxylate reductase: proC (RKAS3_11570).

## Lysine biosynthesis, succinyl-DAP pathway, aspartate => lysine (module M00016, partly present)
1. L-Aspartate => 4-Phospho-L-aspartate. Reaction R00480.
2. 4-Phospho-L-aspartate => L-Aspartate 4-semialdehyde. L-Aspartate 4-semialdehyde + Orthophosphate + NADP+ <=> 4-Phospho-L-aspartate + NADPH + H+ (R02291, EC 1.2.1.11). Catalysed by aspartate-semialdehyde dehydrogenase: asd (RKAS3_10610).
3. L-Aspartate 4-semialdehyde => (2S,4S)-4-Hydroxy-2,3,4,5-tetrahydrodipicolinate. L-Aspartate 4-semialdehyde + Pyruvate <=> (2S,4S)-4-Hydroxy-2,3,4,5-tetrahydrodipicolinate + H2O (R10147, EC 4.3.3.7). Catalysed by 4-hydroxy-tetrahydrodipicolinate synthase: dapA (RKAS3_04220).
4. (2S,4S)-4-Hydroxy-2,3,4,5-tetrahydrodipicolinate => 2,3,4,5-Tetrahydrodipicolinate. 2,3,4,5-Tetrahydrodipicolinate + NAD+ + H2O <=> (2S,4S)-4-Hydroxy-2,3,4,5-tetrahydrodipicolinate + NADH + H+ (R04198, EC 1.17.1.8). Catalysed by 4-hydroxy-tetrahydrodipicolinate reductase: dapB (RKAS3_04170). Alternatively: 2,3,4,5-Tetrahydrodipicolinate + NADP+ + H2O <=> (2S,4S)-4-Hydroxy-2,3,4,5-tetrahydrodipicolinate + NADPH + H+ (R04199, EC 1.17.1.8). Catalysed by 4-hydroxy-tetrahydrodipicolinate reductase: dapB.
5. 2,3,4,5-Tetrahydrodipicolinate => N-Succinyl-2-L-amino-6-oxoheptanedioate. Succinyl-CoA + 2,3,4,5-Tetrahydrodipicolinate + H2O <=> CoA + N-Succinyl-2-L-amino-6-oxoheptanedioate (R04365, EC 2.3.1.117). Catalysed by 2,3,4,5-tetrahydropyridine-2,6-dicarboxylate N-succinyltransferase: dapD (RKAS3_03280).
6. N-Succinyl-2-L-amino-6-oxoheptanedioate => N-Succinyl-LL-2,6-diaminoheptanedioate. Reaction R04475.
7. N-Succinyl-LL-2,6-diaminoheptanedioate => LL-2,6-Diaminoheptanedioate. N-Succinyl-LL-2,6-diaminoheptanedioate + H2O <=> Succinate + LL-2,6-Diaminoheptanedioate (R02734, EC 3.5.1.18). Catalysed by succinyl-diaminopimelate desuccinylase: RKAS3_03290.
8. LL-2,6-Diaminoheptanedioate <=> meso-2,6-Diaminoheptanedioate (R02735, EC 5.1.1.7). Catalysed by diaminopimelate epimerase: dapF (RKAS3_04330).
9. meso-2,6-Diaminoheptanedioate => L-Lysine. meso-2,6-Diaminoheptanedioate <=> L-Lysine + CO2 (R00451, EC 4.1.1.20). Catalysed by diaminopimelate decarboxylase: lysA (RKAS3_03630).

## Methionine biosynthesis, aspartate => homoserine => methionine (module M00017, partly present)
1. L-Aspartate => 4-Phospho-L-aspartate. Reaction R00480.
2. 4-Phospho-L-aspartate => L-Aspartate 4-semialdehyde. Reaction R02291 (asd), as in step 2 of module M00016.
3. L-Aspartate 4-semialdehyde => L-Homoserine. L-Homoserine + NAD+ <=> L-Aspartate 4-semialdehyde + NADH + H+ (R01773, EC 1.1.1.3). Catalysed by homoserine dehydrogenase: thrA (RKAS3_03640). Alternatively: L-Homoserine + NADP+ <=> L-Aspartate 4-semialdehyde + NADPH + H+ (R01775, EC 1.1.1.3). Catalysed by homoserine dehydrogenase: thrA.
4. L-Homoserine => O-Succinyl-L-homoserine. Succinyl-CoA + L-Homoserine <=> CoA + O-Succinyl-L-homoserine (R01777, EC 2.3.1.46). Catalysed by homoserine O-acetyltransferase/O-succinyltransferase: metX (RKAS3_08860).
5. O-Succinyl-L-homoserine => L-Cystathionine. Reaction R03260.
6. From the product of step 3: L-Homoserine => O-Phospho-L-homoserine. ATP + L-Homoserine <=> ADP + O-Phospho-L-homoserine (R01771, EC 2.7.1.39). Catalysed by homoserine kinase: thrB (RKAS3_03660).
7. O-Phospho-L-homoserine => L-Cystathionine. Reaction R13363.
8. L-Cystathionine => L-Homocysteine. L-Cystathionine + H2O <=> L-Homocysteine + Ammonia + Pyruvate (R01286, EC 4.4.1.13). Catalysed by cysteine-S-conjugate beta-lyase: RKAS3_02860.
9. L-Homocysteine => L-Methionine. Reaction R00946 or R04405.

## Shikimate pathway, phosphoenolpyruvate + erythrose-4P => chorismate (module M00022, partly present)
1. Phosphoenolpyruvate + D-Erythrose 4-phosphate => 2-Dehydro-3-deoxy-D-arabino-heptonate 7-phosphate. Reaction R01826.
2. 2-Dehydro-3-deoxy-D-arabino-heptonate 7-phosphate => 3-Dehydroquinate. 2-Dehydro-3-deoxy-D-arabino-heptonate 7-phosphate <=> 3-Dehydroquinate + Orthophosphate (R03083, EC 4.2.3.4). Catalysed by 3-dehydroquinate synthase: aroB (RKAS3_06220).
3. 3-Dehydroquinate => 3-Dehydroshikimate. 3-Dehydroquinate <=> 3-Dehydroshikimate + H2O (R03084, EC 4.2.1.10). Catalysed by 3-dehydroquinate dehydratase II: aroQ (RKAS3_06210).
4. 3-Dehydroshikimate => Shikimate. Reaction R02413.
5. Shikimate => Shikimate 3-phosphate. ATP + Shikimate <=> ADP + Shikimate 3-phosphate (R02412, EC 2.7.1.71). Catalysed by shikimate kinase: aroK (RKAS3_06230).
6. Shikimate 3-phosphate => 5-O-(1-Carboxyvinyl)-3-phosphoshikimate. Phosphoenolpyruvate + Shikimate 3-phosphate <=> Orthophosphate + 5-O-(1-Carboxyvinyl)-3-phosphoshikimate (R03460, EC 2.5.1.19). Catalysed by 3-phosphoshikimate 1-carboxyvinyltransferase: aroA1 (RKAS3_08960).
7. 5-O-(1-Carboxyvinyl)-3-phosphoshikimate => Chorismate. 5-O-(1-Carboxyvinyl)-3-phosphoshikimate <=> Chorismate + Orthophosphate (R01714, EC 4.2.3.5). Catalysed by chorismate synthase: aroC (RKAS3_06240).

## Ornithine biosynthesis, glutamate => ornithine (module M00028, partly present)
1. L-Glutamate => N-Acetyl-L-glutamate. Acetyl-CoA + L-Glutamate <=> CoA + N-Acetyl-L-glutamate (R00259, EC 2.3.1.1). Catalysed by glutamate N-acetyltransferase / amino-acid N-acetyltransferase: argJ (RKAS3_04510).
2. N-Acetyl-L-glutamate => N-Acetyl-L-glutamate 5-phosphate. ATP + N-Acetyl-L-glutamate <=> ADP + N-Acetyl-L-glutamate 5-phosphate (R02649, EC 2.7.2.8). Catalysed by acetylglutamate kinase: argB (RKAS3_04520).
3. N-Acetyl-L-glutamate 5-phosphate => N-Acetyl-L-glutamate 5-semialdehyde. N-Acetyl-L-glutamate 5-semialdehyde + Orthophosphate + NADP+ <=> N-Acetyl-L-glutamate 5-phosphate + NADPH + H+ (R03443, EC 1.2.1.38). Catalysed by N-acetyl-gamma-glutamyl-phosphate reductase: argC (RKAS3_04500).
4. N-Acetyl-L-glutamate 5-semialdehyde => N-Acetylornithine. Reaction R02283.
5. N-Acetylornithine => L-Ornithine. N-Acetylornithine + L-Glutamate <=> L-Ornithine + N-Acetyl-L-glutamate (R02282, EC 2.3.1.35). Catalysed by glutamate N-acetyltransferase / amino-acid N-acetyltransferase: argJ.

## Isoleucine biosynthesis, pyruvate => 2-oxobutanoate (module M00535, partly present)
1. Pyruvate => (R)-2-Methylmalate. Reaction R07399.
2. (R)-2-Methylmalate => 2-Methylmaleate. (R)-2-Methylmalate <=> 2-Methylmaleate + H2O (R03896, EC 4.2.1.35). Catalysed by 3-isopropylmalate/(R)-2-methylmalate dehydratase large subunit: leuC (RKAS3_03200); 3-isopropylmalate/(R)-2-methylmalate dehydratase small subunit: leuD (RKAS3_03210).
3. 2-Methylmaleate => D-erythro-3-Methylmalate. 2-Methylmaleate + H2O <=> D-erythro-3-Methylmalate (R03898, EC 4.2.1.35). Catalysed by 3-isopropylmalate/(R)-2-methylmalate dehydratase large subunit: leuC; 3-isopropylmalate/(R)-2-methylmalate dehydratase small subunit: leuD.
4. D-erythro-3-Methylmalate => 2-Oxobutanoate. 2-Oxobutanoate + CO2 + NADH + H+ <=> D-erythro-3-Methylmalate + NAD+ (R00994, EC 1.1.1.85). Catalysed by 3-isopropylmalate dehydrogenase: leuB (RKAS3_03120).

## Serine biosynthesis, glycerate-3P => serine (module M00020, partly present)
1. 3-Phospho-D-glycerate <=> 3-Phosphonooxypyruvate. 3-Phospho-D-glycerate + NAD+ <=> 3-Phosphonooxypyruvate + NADH + H+ (R01513, EC 1.1.1.95). Catalysed by D-3-phosphoglycerate dehydrogenase / 2-oxoglutarate reductase: RKAS3_03060.
2. 3-Phosphonooxypyruvate <=> O-Phospho-L-serine. O-Phospho-L-serine + 2-Oxoglutarate <=> 3-Phosphonooxypyruvate + L-Glutamate (R04173, EC 2.6.1.52). Catalysed by phosphoserine aminotransferase: serC (RKAS3_09790).
3. O-Phospho-L-serine => L-Serine. Reaction R00582.

## Further reactions
- L-Methionine => S-Adenosyl-L-methionine. Orthophosphate + Diphosphate + S-Adenosyl-L-methionine <=> ATP + L-Methionine + H2O (R00177, EC 2.5.1.6). Catalysed by S-adenosylmethionine synthetase: metK (RKAS3_06080).
- N-(5-Phospho-D-ribosyl)anthranilate <=> 1-(2-Carboxyphenylamino)-1-deoxy-D-ribulose 5-phosphate (R03509, EC 5.3.1.24). Catalysed by phosphoribosyl isomerase A: hisA.
- 1-(2-Carboxyphenylamino)-1-deoxy-D-ribulose 5-phosphate => Indoleglycerol phosphate. 1-(2-Carboxyphenylamino)-1-deoxy-D-ribulose 5-phosphate <=> Indoleglycerol phosphate + CO2 + H2O (R03508, EC 4.1.1.48). Catalysed by indole-3-glycerol phosphate synthase: trpC (RKAS3_05960).
- Indoleglycerol phosphate => L-Tryptophan. L-Serine + Indoleglycerol phosphate <=> L-Tryptophan + D-Glyceraldehyde 3-phosphate + H2O (R02722, EC 4.2.1.20). Catalysed by tryptophan synthase alpha chain: trpA (RKAS3_05940).
- O-Phospho-L-homoserine => L-Threonine. O-Phospho-L-homoserine + H2O <=> L-Threonine + Orthophosphate (R01466, EC 4.2.3.1). Catalysed by threonine synthase: RKAS3_03650.
- Phenylpyruvate => L-Phenylalanine. L-Phenylalanine + 2-Oxoglutarate <=> Phenylpyruvate + L-Glutamate (R00694, EC 2.6.1.9). Catalysed by histidinol-phosphate aminotransferase: hisC.
- 3-(4-Hydroxyphenyl)pyruvate => L-Tyrosine. L-Tyrosine + 2-Oxoglutarate <=> 3-(4-Hydroxyphenyl)pyruvate + L-Glutamate (R00734, EC 2.6.1.9). Catalysed by histidinol-phosphate aminotransferase: hisC.
- Oxaloacetate + Acetyl-CoA => Citrate. Citrate + CoA <=> Acetyl-CoA + H2O + Oxaloacetate (R00351, EC 2.3.3.1). Catalysed by citrate synthase: gltA (RKAS3_08500).
- D-Ribose 5-phosphate => 5-Phospho-alpha-D-ribose 1-diphosphate. ATP + D-Ribose 5-phosphate <=> AMP + 5-Phospho-alpha-D-ribose 1-diphosphate (R01049, EC 2.7.6.1). Catalysed by ribose-phosphate pyrophosphokinase: prsA (RKAS3_09570).
- Pyruvate => Oxaloacetate. ATP + Pyruvate + HCO3- <=> ADP + Orthophosphate + Oxaloacetate (R00344, EC 6.4.1.1). Catalysed by pyruvate carboxylase: RKAS3_04780.
- 3-Methyl-2-oxobutanoic acid => alpha-Isopropylmalate. alpha-Isopropylmalate + CoA <=> Acetyl-CoA + 3-Methyl-2-oxobutanoic acid + H2O (R01213, EC 2.3.3.13). Catalysed by 2-isopropylmalate synthase: leuA (RKAS3_07210).
- alpha-Isopropylmalate => (2R,3S)-3-Isopropylmalate. (2R,3S)-3-Isopropylmalate <=> alpha-Isopropylmalate (R10170, EC 4.2.1.33). Catalysed by 3-isopropylmalate/(R)-2-methylmalate dehydratase large subunit: leuC; 3-isopropylmalate/(R)-2-methylmalate dehydratase small subunit: leuD.
- (2R,3S)-3-Isopropylmalate => 4-Methyl-2-oxopentanoate. (2R,3S)-3-Isopropylmalate + NAD+ <=> 4-Methyl-2-oxopentanoate + CO2 + NADH + H+ (R10052, EC 1.1.1.85). Catalysed by 3-isopropylmalate dehydrogenase: leuB.
- L-Glutamate => L-Glutamine. ATP + L-Glutamate + Ammonia <=> ADP + Orthophosphate + L-Glutamine (R00253, EC 6.3.1.2). Catalysed by glutamine synthetase: RKAS3_06830, RKAS3_06850.
- L-Glutamine => L-Glutamate. 2 L-Glutamate + NADP+ <=> L-Glutamine + 2-Oxoglutarate + NADPH + H+ (R00114, EC 1.4.1.13). Catalysed by glutamate synthase (NADPH) small chain: gltD (RKAS3_05910).
- Glycine <=> L-Serine. 5,10-Methylenetetrahydrofolate + Glycine + H2O <=> Tetrahydrofolate + L-Serine (R00945, EC 2.1.2.1). Catalysed by glycine hydroxymethyltransferase: glyA1 (RKAS3_02070).
- (S)-1-Pyrroline-5-carboxylate => L-Proline. L-Proline + NAD+ <=> (S)-1-Pyrroline-5-carboxylate + NADH + H+ (R01248, EC 1.5.1.2). Catalysed by pyrroline-5-carboxylate reductase: proC.
- O-Phospho-L-serine => L-Cysteine. O-Phospho-L-serine + Hydrogen sulfide <=> L-Cysteine + Orthophosphate (R07274, EC 2.5.1.47). Catalysed by cysteine synthase: RKAS3_09140.
- L-Histidinol => L-Histidine. L-Histidinol + 2 NAD+ + H2O <=> L-Histidine + 2 NADH + 2 H+ (R01158, EC 1.1.1.23). Catalysed by histidinol dehydrogenase: hisD.
- L-Leucine <=> 4-Methyl-2-oxopentanoate. L-Leucine + 2-Oxoglutarate <=> 4-Methyl-2-oxopentanoate + L-Glutamate (R01090, EC 2.6.1.42). Catalysed by branched-chain amino acid aminotransferase: ilvE.

## Modules complete in this genome
- Valine/isoleucine biosynthesis, pyruvate => valine / 2-oxobutanoate => isoleucine (M00019)
- Cysteine biosynthesis, serine => cysteine (M00021)
- Histidine biosynthesis, PRPP => histidine (M00026)
- Citrate cycle, first carbon oxidation, oxaloacetate => 2-oxoglutarate (M00010)
- Glycolysis, core module involving three-carbon compounds (M00002)
- PRPP biosynthesis, ribose-5P => PRPP (M00005)
- Pentose phosphate pathway, non-oxidative phase, fructose-6P => ribose-5P (M00007)
- Proline biosynthesis, glutamate => proline (M00015)
- Isoleucine biosynthesis, threonine => 2-oxobutanoate => isoleucine (M00570)
- Leucine biosynthesis, 2-oxoisovalerate => 2-oxoisocaproate (M00432)
- Arginine biosynthesis, ornithine => arginine (M00844)
